octane oxidation in an organism or community that the file does not name
Subsystem of CR_GAPFILLED (AmDeep/Metabolic-Modelling-Project), a genome-scale metabolic model of an organism or community that the file does not name. It holds 3 reactions.
The model file names no subsystems; reactions are grouped by the subsystem or pathway that their identifiers have in BiGG, VMH, KEGG or MetaCyc, so a group may be only a fragment of its pathway.

1. octanoyl-CoA ligase_d0, EC 6.2.1.3
   ATP + CoA + octanoate → PPi + AMP + H+ + Octanoyl-CoA  (d0)

2. octanoyl-CoA ligase_r0, EC 6.2.1.3
   ATP + CoA + octanoate → PPi + AMP + H+ + Octanoyl-CoA  (r0)

3. octanoyl-CoA ligase_x0, EC 6.2.1.3
   ATP + CoA + octanoate → PPi + AMP + H+ + Octanoyl-CoA  (compartment x0)